Cardiolipin Biosynthesis CL(16:0/16:0/18:2(9Z,12Z)/18:0) (SMP0092477, PW093498)

Organism: Rattus norvegicus
Category: Metabolic

Description
Cardiolipin (CL) is an important component of the inner mitochondrial membrane where it constitutes about 20% of the total lipid composition. It is essential for the optimal function of numerous enzymes that are involved in mitochondrial energy metabolism (Wikipedia). Cardiolipin biosynthesis occurs mainly in the mitochondria, but there also exists an alternative synthesis route for CDP-diacylglycerol that takes place in the endoplasmic reticulum. This second route may supplement this pathway. All membrane-localized enzymes are coloured dark green in the image. First, dihydroxyacetone phosphate (or glycerone phosphate) from glycolysis is used by the cytosolic enzyme glycerol-3-phosphate dehydrogenase [NAD(+)] to synthesize sn-glycerol 3-phosphate. Second, the mitochondrial outer membrane enzyme glycerol-3-phosphate acyltransferase esterifies an acyl-group to the sn-1 position of sn-glycerol 3-phosphate to form 1-acyl-sn-glycerol 3-phosphate (lysophosphatidic acid or LPA). Third, the enzyme 1-acyl-sn-glycerol-3-phosphate acyltransferase converts LPA into phosphatidic acid (PA or 1,2-diacyl-sn-glycerol 3-phosphate) by esterifying an acyl-group to the sn-2 position of the glycerol backbone. PA is then transferred to the inner mitochondrial membrane to continue cardiolipin synthesis. Fourth, magnesium-dependent phosphatidate cytidylyltransferase catalyzes the conversion of PA into CDP-diacylglycerol. Fifth, CDP-diacylglycerol--glycerol-3-phosphate 3-phosphatidyltransferase synthesizes phosphatidylglycerophosphate (PGP). Sixth, phosphatidylglycerophosphatase and protein-tyrosine phosphatase dephosphorylates PGP to form phosphatidylglycerol (PG). Last, cardiolipin synthase catalyzes the synthesis of cardiolipin by transferring a phosphatidyl group from a second CDP-diacylglycerol to PG. It requires a divalent metal cation cofactor.

Proteins
Phosphatidate cytidylyltransferase (Cds2, G3V8W2); Phosphatidylglycerophosphatase and protein-tyrosine phosphatase 1 (Ptpmt1, G3V7B6); CDP-diacylglycerol--glycerol-3-phosphate 3-phosphatidyltransferase (Pgs1, D4A5W8); Cardiolipin synthase (CMP-forming) (Crls1, Q5U2V5); Glycerol-3-phosphate dehydrogenase [NAD(+)] (Gpd1l, D3ZAP9); Glycerol-3-phosphate acyltransferase 2, mitochondrial (Gpat2, D3ZI76); 1-acylglycerol-3-phosphate O-acyltransferase 1

Metabolites
CDP-DG(16:0/16:0); CDP-DG(18:2(9Z,12Z)/18:0); CL(16:0/16:0/18:2(9Z,12Z)/18:0); Coenzyme A; Cytidine monophosphate; Cytidine triphosphate; Dihydroxyacetone phosphate; Glycerol 3-phosphate; Hydrogen Ion; LPA(16:0/0:0); NAD; NADH; PA(16:0/16:0); PG(16:0/16:0); PGP(16:0/16:0); Palmityl-CoA; Phosphate; Pyrophosphate; Water

Steps
1. NADH + Dihydroxyacetone phosphate + Hydrogen Ion => NAD + Glycerol 3-phosphate; catalyst: Glycerol-3-phosphate dehydrogenase [NAD(+)], cytoplasmic (Gpd1l)
2. Palmityl-CoA + Glycerol 3-phosphate => Coenzyme A + LPA(16:0/0:0); catalyst: Glycerol-3-phosphate acyltransferase 2, mitochondrial (Gpat2)
3. Palmityl-CoA + LPA(16:0/0:0) => Coenzyme A + PA(16:0/16:0); catalyst: 1-acylglycerol-3-phosphate O-acyltransferase 1
4. Transport: PA(16:0/16:0) [Mitochondrial Outer Membrane] => PA(16:0/16:0) [Mitochondrial Inner Membrane]
5. Cytidine triphosphate + PA(16:0/16:0) => Pyrophosphate + CDP-DG(16:0/16:0); catalyst: Phosphatidate cytidylyltransferase (Cds2); EC 2.7.7.41
6. Glycerol 3-phosphate + CDP-DG(16:0/16:0) => Cytidine monophosphate + PGP(16:0/16:0); catalyst: CDP-diacylglycerol--glycerol-3-phosphate 3-phosphatidyltransferase (Pgs1); EC 2.7.8.5
7. Water + PGP(16:0/16:0) => PG(16:0/16:0) + Phosphate; catalyst: Phosphatidylglycerophosphatase and protein-tyrosine phosphatase 1 (Ptpmt1)
8. PG(16:0/16:0) + CDP-DG(18:2(9Z,12Z)/18:0) => Cytidine monophosphate + CL(16:0/16:0/18:2(9Z,12Z)/18:0); catalyst: Cardiolipin synthase (CMP-forming) (Crls1)

Linked pathways
Glycolysis via Dihydroxyacetone phosphate